Methane metabolism in an organism or community that the file does not name
Subsystem of Pseudomonas_E_sp_S3_bc03_testmultiplegenomes (TheMEMOLab/SalmonMicrobialGenomeAtlas_SMGA), a genome-scale metabolic model of an organism or community that the file does not name. It holds 5 reactions and 4 genes.
The model file names no subsystems; reactions are grouped by the subsystem or pathway that their identifiers have in BiGG, VMH, KEGG or MetaCyc, so a group may be only a fragment of its pathway.

1. D Fructose 1 6 bisphosphate 1 phosphohydrolase (R_rxn00549), EC 3.1.3.11
   H2O + D-Fructose 1,6-bisphosphate => Phosphate + D-Fructose 6-phosphate  (cytosol)
   Genes: Pseudomonas_E_sp._S3_bc03__testmultiplegenomes.RAST.CDS.2359

2. D fructose 1 6 bisphosphate D glyceraldehyde 3 phosphate lyase glycerone phosphate forming (R_rxn00786), EC 4.1.2.13
   D-Fructose 1,6-bisphosphate <=> Dihydroxyacetone phosphate + Glyceraldehyde 3-phosphate  (cytosol)
   Genes: Pseudomonas_E_sp._S3_bc03__testmultiplegenomes.RAST.CDS.3241

3. S Formylglutathione hydrolase (R_rxn00377), EC 3.1.2.12
   H2O + S-Formylglutathione <=> H+ + Reduced glutathione + Formate  (cytosol)
   Genes: Pseudomonas_E_sp._S3_bc03__testmultiplegenomes.RAST.CDS.1532

4. S hydroxymethylglutathione synthase (R_rxn04791), EC 4.4.1.22
   Reduced glutathione + Formaldehyde <=> Hydroxymethylglutathione  (cytosol)
   Genes: unknown gene

5. S hydroxymethylglutathione dehydrogenase (R_rxn04792), EC 1.-.-.-, 1.1.1.284
   NAD+ + Hydroxymethylglutathione <=> H+ + NADH + S-Formylglutathione  (cytosol)
   Genes: Pseudomonas_E_sp._S3_bc03__testmultiplegenomes.RAST.CDS.1533